Reactions with no subsystem in an organism or community that the file does not name (part 7 of 9)
Subsystem of Model Exported from COBRA Toolbox (pwendering/COMMIT), a genome-scale metabolic model of an organism or community that the file does not name. It holds 1986 reactions and 1005 genes.

1307. MNXR119581_c
   Glycerol 3-phosphate + an electron-transfer quinone => Dihydroxyacetone phosphate + an electron-transfer quinol  (cytosol)
   Genes: Soil745|Soil745.peg.2124

1308. MNXR99890_c
   O2 + Glycerol 3-phosphate => Hydrogen peroxide + Dihydroxyacetone phosphate  (cytosol)
   Genes: Soil745|Soil745.peg.2124

1309. MNXR137940_c
   2-Inosose => DKDI + H2O  (cytosol)
   Genes: Soil745|Soil745.peg.101

1310. MNXR139624_c
   DKDI + H2O => H+ + 5 Deoxy glucuronic acid  (cytosol)
   Genes: Soil745|Soil745.peg.100

1311. MNXR112047_c
   5 Deoxy glucuronic acid <=> DKH  (cytosol)
   Genes: Soil745|Soil745.peg.98

1312. MNXR97071_c
   DKH + ATP => H+ + 5-dehydro-2-deoxy-D-gluconate 6-phosphate + ADP  (cytosol)
   Genes: Soil745|Soil745.peg.99

1313. MNXR97072_c
   5-dehydro-2-deoxy-D-gluconate 6-phosphate => Malonate semialdehyde + Dihydroxyacetone phosphate  (cytosol)
   Genes: Soil745|Soil745.peg.106 or Soil745|Soil745.peg.2497

1314. MNXR138244_c
   DKDI + H2O => H+ + DKH  (cytosol)
   Genes: Soil745|Soil745.peg.100

1315. MNXR100842_c
   Myo-Inositol + NAD+ => H+ + NADH + 2-Inosose  (cytosol)
   Genes: Soil745|Soil745.peg.103 or Soil745|Soil745.peg.3047

1316. MNXR102548_c
   D-Glucose 1-phosphate <=> D-Glucose 6-phosphate  (cytosol)
   Genes: Soil745|Soil745.peg.4662

1317. MNXR142010_c
   6 Phosphosucrose + H2O <=> D-Glucose 6-phosphate + D-Fructose  (cytosol)
   Genes: Soil745|Soil745.peg.5242 or Soil745|Soil745.peg.5184

1318. MNXR139900_c
   2 D-Fructose + D-glucopyranose => Gluconolactone + D-Sorbitol  (cytosol)
   Genes: Soil745|Soil745.peg.3047 or Soil745|Soil745.peg.3048

1319. MNXR140071_c
   NAD+ + D-glucopyranose <=> H+ + NADH + Gluconolactone  (cytosol)
   Genes: Soil745|Soil745.peg.3214 or Soil745|Soil745.peg.177

1320. MNXR138822_c
   D-Sorbitol + NAD+ => H+ + NADH + D-Fructose  (cytosol)
   Genes: Soil745|Soil745.peg.1129

1321. MNXR139210_c
   stachyose + H2O <=> manninotriose + 2 D-Fructose  (cytosol)
   Genes: Soil745|Soil745.peg.4278 or Soil745|Soil745.peg.5242

1322. MNXR101747_c
   H2O + manninotriose <=> 4 D-Galactose + Melibiose  (cytosol)
   Genes: Soil745|Soil745.peg.2724 or Soil745|Soil745.peg.2088

1323. MNXR106822_c
   4 D-Galactose + NAD+ => H+ + NADH + D-galactono-1,4-lactone  (cytosol)
   Genes: Soil745|Soil745.peg.2840 or Soil745|Soil745.peg.1127 or Soil745|Soil745.peg.3718

1324. MNXR106824_c
   4 D-Galactose + NADP+ <=> H+ + D-galactono-1,4-lactone + NADPH  (cytosol)
   Genes: Soil745|Soil745.peg.2840 or Soil745|Soil745.peg.1127 or Soil745|Soil745.peg.3718

1325. MNXR140129_c
   α-D-glucopyranose 1-phosphate <=> D-Glucose 6-phosphate  (cytosol)
   Genes: Soil745|Soil745.peg.1680

1326. MNXR140986_c
   2 D-Glucose 6-phosphate + H2O => Phosphate + D-glucopyranose  (cytosol)
   Genes: Soil745|Soil745.peg.2424

1327. MNXR140072_c
   NADP+ + D-glucopyranose => H+ + Gluconolactone + NADPH  (cytosol)
   Genes: Soil745|Soil745.peg.3214 or Soil745|Soil745.peg.177

1328. MNXR101757_c
   3 Maltose <=> alpha,alpha-trehalose  (cytosol)
   Genes: Soil745|Soil745.peg.4353 or Soil745|Soil745.peg.458 or Soil745|Soil745.peg.2289

1329. MNXR107720_c
   alpha,alpha-trehalose + Protein N(pi)-phospho-L-histidine => a [protein]-L-histidine + 2 Alpha,alpha'-Trehalose 6-phosphate  (cytosol)
   Genes: Soil745|Soil745.peg.4236 or Soil745|Soil745.peg.4354

1330. MNXR104925_c
   H2O + Alpha,alpha'-Trehalose 6-phosphate => D-Glucose 6-phosphate + D-Glucose  (cytosol)
   Genes: Soil745|Soil745.peg.4353

1331. MNXR141020_c
   H2O + 2 Alpha,alpha'-Trehalose 6-phosphate => 2 D-Glucose 6-phosphate + D-glucopyranose  (cytosol)
   Genes: Soil745|Soil745.peg.458 or Soil745|Soil745.peg.2289 or Soil745|Soil745.peg.4353

1332. MNXR107312_c
   <=> 3 Maltose  (cytosol)
   Genes: Soil745|Soil745.peg.455 or Soil745|Soil745.peg.2613 or Soil745|Soil745.peg.4353 or Soil745|Soil745.peg.458 or Soil745|Soil745.peg.2289

1333. MNXR108664_c
   3 Maltose + Protein N(pi)-phospho-L-histidine => 2 Maltose 6'-phosphate + a [protein]-L-histidine  (cytosol)
   Genes: Soil745|Soil745.peg.2678 or Soil745|Soil745.peg.4236 or Soil745|Soil745.peg.4617

1334. MNXR101336_c
   H2O + Maltose 6'-phosphate => D-Glucose 6-phosphate + D-Glucose  (cytosol)

1335. MNXR140108_c
   H2O + 2 Maltose 6'-phosphate => 2 D-Glucose 6-phosphate + D-glucopyranose  (cytosol)
   Genes: Soil745|Soil745.peg.2724 or Soil745|Soil745.peg.2088

1336. MNXR114560_c
   H2O + 2 Amylose <=> 3 Maltose  (cytosol)
   Genes: Soil745|Soil745.peg.455 or Soil745|Soil745.peg.2613 or Soil745|Soil745.peg.4353 or Soil745|Soil745.peg.458 or Soil745|Soil745.peg.2289

1337. MNXR138616_c
   H2O + Maltopentaose => D-Glucose + Maltotetraose  (cytosol)
   Genes: Soil745|Soil745.peg.2289 or Soil745|Soil745.peg.455

1338. MNXR138615_c
   H2O + Maltotetraose => D-Glucose + Maltotriose  (cytosol)
   Genes: Soil745|Soil745.peg.2289 or Soil745|Soil745.peg.455

1339. MNXR138614_c
   H2O + Maltotriose => Maltose + D-Glucose  (cytosol)
   Genes: Soil745|Soil745.peg.2289 or Soil745|Soil745.peg.455

1340. MNXR138621_c
   Maltoheptaose + Phosphate <=> D-Glucose 1-phosphate + Maltohexaose  (cytosol)

1341. MNXR140663_c
   H2O + D-Glucose 1-phosphate => Phosphate + D-glucopyranose  (cytosol)
   Genes: Soil745|Soil745.peg.2424

1342. MNXR115941_c
   1,4-alpha-D-glucan => Glycogen  (cytosol)
   Genes: Soil745|Soil745.peg.1646

1343. MNXR122009_c
   1,4-alpha-D-glucan => starch  (cytosol)
   Genes: Soil745|Soil745.peg.1646

1344. MNXR107311_c
   Phosphate + 2 starch <=> α-D-glucopyranose 1-phosphate + Amylose  (cytosol)
   Genes: Soil745|Soil745.peg.1699

1345. MNXR140068_c
   H+ + UTP + α-D-glucopyranose 1-phosphate => Diphosphate + UDPglucose  (cytosol)
   Genes: Soil745|Soil745.peg.1672

1346. MNXR140642_c
   α-D-glucopyranose 1-phosphate + a phosphorylated phosphoglucomutase => α-glucose 1,6-bisphosphate + a phosphoglucomutase  (cytosol)
   Genes: Soil745|Soil745.peg.1680

1347. MNXR120568_c
   α-glucose 1,6-bisphosphate + a phosphoglucomutase => D-Glucose 6-phosphate + a phosphorylated phosphoglucomutase  (cytosol)
   Genes: Soil745|Soil745.peg.1680

1348. MNXR105162_c
   Uridine + ATP => H+ + ADP + UMP  (cytosol)
   Genes: Soil745|Soil745.peg.3115 or Soil745|Soil745.peg.3569

1349. MNXR105163_c
   Uridine + GTP => H+ + GDP + UMP  (cytosol)
   Genes: Soil745|Soil745.peg.3115 or Soil745|Soil745.peg.3569

1350. MNXR105164_c
   Uridine + ITP => H+ + IDP + UMP  (cytosol)
   Genes: Soil745|Soil745.peg.3569

1351. MNXR97040_c
   H2O + Cytidine => D-Ribose + Cytosine  (cytosol)
   Genes: Soil745|Soil745.peg.2675 or Soil745|Soil745.peg.4249

1352. MNXR96927_c
   H+ + H2O + Cytosine => Ammonium + Uracil  (cytosol)
   Genes: Soil745|Soil745.peg.2689 or Soil745|Soil745.peg.2690 or Soil745|Soil745.peg.2691

1353. MNXR97041_c
   ATP + Cytidine => H+ + CMP + ADP  (cytosol)
   Genes: Soil745|Soil745.peg.3569

1354. MNXR97042_c
   Cytidine + GTP => H+ + GDP + CMP  (cytosol)
   Genes: Soil745|Soil745.peg.3115 or Soil745|Soil745.peg.3569

1355. MNXR105173_c
   UTP + Cytidine <=> H+ + UDP + CMP  (cytosol)
   Genes: Soil745|Soil745.peg.3569

1356. MNXR103347_c
   Inosine + Phosphate => Hypoxanthine + Alpha-D-Ribose 1-phosphate  (cytosol)
   Genes: Soil745|Soil745.peg.1328

1357. MNXR105032_c
   UDP-N-acetyl-D-glucosamine + Phosphoenolpyruvate <=> UDP N acetylglucosamine enolpyruvate + Phosphate  (cytosol)
   Genes: Soil745|Soil745.peg.2455 or Soil745|Soil745.peg.2495

1358. MNXR141983_c
   NADP+ + UDP MurNAc <=> H+ + UDP N acetylglucosamine enolpyruvate + NADPH  (cytosol)
   Genes: Soil745|Soil745.peg.2897

1359. MNXR141027_c
   H+ + UDP N acetylglucosamine enolpyruvate + NADPH => NADP+ + UDP-N-acetyl-alpha-D-muramate  (cytosol)
   Genes: Soil745|Soil745.peg.2897

1360. MNXR108012_c
   UDP-N-acetyl-alpha-D-muramate + NAD+ <=> H+ + NADH + UDP N acetylglucosamine enolpyruvate  (cytosol)
   Genes: Soil745|Soil745.peg.2897

1361. MNXR102525_c
   H2O + Phosphoenolpyruvate => Pyruvate + Phosphate  (cytosol)
   Genes: Soil745|Soil745.peg.2424

1362. MNXR100460_c
   H+ + GDP + Phosphoenolpyruvate => Pyruvate + GTP  (cytosol)
   Genes: Soil745|Soil745.peg.752

1363. MNXR97145_c
   H+ + DADP + Phosphoenolpyruvate => Pyruvate + DATP  (cytosol)
   Genes: Soil745|Soil745.peg.752

1364. MNXR101884_c
   DATP + NAD+ => H+ + DADP + NADP+  (cytosol)
   Genes: Soil745|Soil745.peg.3588

1365. MNXR101940_c
   ATP + DADP => DATP + ADP  (cytosol)
   Genes: Soil745|Soil745.peg.4557

1366. MNXR97173_c
   H2O + DATP => H+ + Diphosphate + DAMP  (cytosol)
   Genes: Soil745|Soil745.peg.4928

1367. MNXR102036_c
   H2O + DAMP => Deoxyadenosine + Phosphate  (cytosol)
   Genes: Soil745|Soil745.peg.2170

1368. MNXR97079_c
   ATP + Deoxyadenosine => H+ + DAMP + ADP  (cytosol)
   Genes: Soil745|Soil745.peg.5227

1369. MNXR96117_c
   ATP + DAMP => DADP + ADP  (cytosol)
   Genes: Soil745|Soil745.peg.4870

1370. MNXR103344_c
   Deoxyadenosine + Phosphate => Adenine + 2-deoxy-α-D-ribose 1-phosphate  (cytosol)
   Genes: Soil745|Soil745.peg.1328

1371. MNXR95443_c
   H+ + Adenine + H2O => Ammonium + Hypoxanthine  (cytosol)
   Genes: Soil745|Soil745.peg.1596 or Soil745|Soil745.peg.1842 or Soil745|Soil745.peg.2671 or Soil745|Soil745.peg.2972

1372. MNXR118560_c
   2 H2O + DATP => 2 H+ + DAMP + 2 Phosphate  (cytosol)
   Genes: Soil745|Soil745.peg.3996

1373. MNXR96077_c
   H+ + L-Aspartate => CO2 + Beta-Alanine  (cytosol)
   Genes: Soil745|Soil745.peg.2611 or Soil745|Soil745.peg.4585

1374. MNXR95748_c
   2 H+ + NADH + Beta-Alanine <=> H2O + 3 Aminopropanal + NAD+  (cytosol)
   Genes: Soil745|Soil745.peg.3120 or Soil745|Soil745.peg.5068 or Soil745|Soil745.peg.3077 or Soil745|Soil745.peg.1565 or Soil745|Soil745.peg.1925 or Soil745|Soil745.peg.3074 or Soil745|Soil745.peg.3105 or Soil745|Soil745.peg.3710 or Soil745|Soil745.peg.4723 or Soil745|Soil745.peg.3665

1375. MNXR141944_c
   Beta-Alanine + ATP + Pantoate => 2 H+ + Diphosphate + AMP + (R)-Pantothenate  (cytosol)
   Genes: Soil745|Soil745.peg.4584

1376. MNXR96088_c
   H2O + O2 + L-Aspartate => Ammonium + Hydrogen peroxide + Oxaloacetate  (cytosol)
   Genes: Soil745|Soil745.peg.611

1377. MNXR96094_c
   O2 + L-Aspartate => H+ + Hydrogen peroxide + Iminoaspartate  (cytosol)
   Genes: Soil745|Soil745.peg.611

1378. MNXR96099_c
   L-Aspartate => Ammonium + Fumarate  (cytosol)
   Genes: Soil745|Soil745.peg.1488

1379. MNXR96981_c
   Cyanophycin (multi-Larginyl-poli [L--aspartic acid]) polimer (n) + 2 ATP + L-Aspartate + L-Arginine => 2 H+ + Cyanophycin (multi-Larginyl-poli [L--aspartic acid]) polimer (n+2) + 2 ADP + 2 Phosphate  (cytosol)
   Genes: Soil745|Soil745.peg.3691

1380. MNXR96980_c
   Cyanophycin (multi-Larginyl-poli [L--aspartic acid]) polimer (n+2) + 2 H2O => Cyanophycin (multi-Larginyl-poli [L--aspartic acid]) polimer (n) + L-Aspartate + L-Arginine  (cytosol)
   Genes: Soil745|Soil745.peg.3690

1381. MNXR105129_c
   2-keto-4-methylthiobutyrate + L-Aspartate => Oxaloacetate + L-Methionine  (cytosol)
   Genes: Soil745|Soil745.peg.1334

1382. MNXR103158_c
   ATP + L-Aspartate + 5-amino-1-(5-phospho-D-ribosyl)imidazole-4-carboxylate => H+ + ADP + Phosphate + SAICAR  (cytosol)
   Genes: Soil745|Soil745.peg.2962

1383. MNXR96085_c
   ATP + L-Aspartate => 4-Phospho-L-aspartate + ADP  (cytosol)
   Genes: Soil745|Soil745.peg.687 or Soil745|Soil745.peg.688 or Soil745|Soil745.peg.2777 or Soil745|Soil745.peg.3093

1384. MNXR96039_c
   H+ + 4-Phospho-L-aspartate + NADPH => L-Aspartate 4-semialdehyde + NADP+ + Phosphate  (cytosol)
   Genes: Soil745|Soil745.peg.2778

1385. MNXR100734_c
   L-Homoserine + NADP+ <=> H+ + L-Aspartate 4-semialdehyde + NADPH  (cytosol)
   Genes: Soil745|Soil745.peg.2242 or Soil745|Soil745.peg.4722

1386. MNXR100735_c
   L-Homoserine + NAD+ <=> H+ + NADH + L-Aspartate 4-semialdehyde  (cytosol)
   Genes: Soil745|Soil745.peg.2242 or Soil745|Soil745.peg.4722

1387. MNXR115966_c
   H+ + L-Aspartate 4-semialdehyde + NAD(P)H => L-Homoserine + NAD(P)+  (cytosol)
   Genes: Soil745|Soil745.peg.2242

1388. MNXR100737_c
   ATP + L-Homoserine => H+ + O-Phospho-L-homoserine + ADP  (cytosol)
   Genes: Soil745|Soil745.peg.2240

1389. MNXR104846_c
   O-Phospho-L-homoserine + H2O => L-Threonine + Phosphate  (cytosol)
   Genes: Soil745|Soil745.peg.2241

1390. MNXR104833_c
   L-Threonine => Glycine + Acetaldehyde  (cytosol)
   Genes: Soil745|Soil745.peg.1185

1391. MNXR100352_c
   H2O + Glycine + O2 => Ammonium + Hydrogen peroxide + Glyoxylate  (cytosol)
   Genes: Soil745|Soil745.peg.4054

1392. MNXR135560_c
   Glycine => 3 H+ + Dehydroglycine  (cytosol)
   Genes: Soil745|Soil745.peg.4054

1393. MNXR113603_c
   H+ + 2 Dehydroglycine + H2O => 2 Ammonium + Glyoxylate  (cytosol)
   Genes: Soil745|Soil745.peg.4054

1394. MNXR111096_c
   Glycine + O2 => H+ + 2 Dehydroglycine + Hydrogen peroxide  (cytosol)
   Genes: Soil745|Soil745.peg.4054

1395. MNXR95726_c
   H+ + NADPH + Acetaldehyde => Ethanol + NADP+  (cytosol)
   Genes: Soil745|Soil745.peg.199 or Soil745|Soil745.peg.879

1396. MNXR103402_c
   L-Threonine + NAD+ => H+ + NADH + L-2-Amino-3-oxobutanoate  (cytosol)
   Genes: Soil745|Soil745.peg.2749

1397. MNXR104714_c
   L-Threonine => Ammonium + 2-Oxobutanoate  (cytosol)
   Genes: Soil745|Soil745.peg.1296

1398. MNXR114203_c
   Tabtoxin + H2O <=> L-Threonine + Tabtoxinine-beta-lactam  (cytosol)
   Genes: Soil745|Soil745.peg.4390 or Soil745|Soil745.peg.932

1399. MNXR114204_c
   L-Threonine + Tabtoxinine-beta-lactam + ATP <=> Tabtoxin + ADP + Phosphate  (cytosol)
   Genes: Soil745|Soil745.peg.4390 or Soil745|Soil745.peg.932

1400. MNXR96097_c
   L-Aspartate => D-aspartate  (cytosol)
   Genes: Soil745|Soil745.peg.4801

1401. MNXR95945_c
   H2O + L-Arginine => Urea + Ornithine  (cytosol)
   Genes: Soil745|Soil745.peg.1824

1402. MNXR102218_c
   Ornithine => L-Proline + Ammonium  (cytosol)
   Genes: Soil745|Soil745.peg.1142

1403. MNXR140502_c
   L-Proline + an electron-transfer quinone => H+ + an electron-transfer quinol + (S)-1-pyrroline-5-carboxylate  (cytosol)
   Genes: Soil745|Soil745.peg.943 or Soil745|Soil745.peg.2119

1404. MNXR138985_c
   2 H2O + NAD+ + (S)-1-pyrroline-5-carboxylate => H+ + NADH + 2 L-Glutamate  (cytosol)
   Genes: Soil745|Soil745.peg.943 or Soil745|Soil745.peg.2119

1405. MNXR139796_c
   L-Proline + FAD <=> FADH2 + (S)-1-pyrroline-5-carboxylate  (cytosol)
   Genes: Soil745|Soil745.peg.2278 or Soil745|Soil745.peg.2118

1406. MNXR110502_c
   L-Proline + Peptidyl-carrier protein + ATP <=> Diphosphate + AMP + L-Prolyl-[pcp]  (cytosol)
   Genes: Soil745|Soil745.peg.3226

1407. R12057_c
   Peptidyl-carrier protein + (L-Prolyl)adenylate <=> AMP + L-Prolyl-[pcp]  (cytosol)
   Genes: Soil745|Soil745.peg.3226

1408. R12056_c
   L-Proline + ATP <=> Diphosphate + (L-Prolyl)adenylate  (cytosol)
   Genes: Soil745|Soil745.peg.3226

1409. MNXR138975_c
   H+ + O2 + NADPH + L-Arginine => H2O + NADP+ + N omega Hydroxyarginine  (cytosol)
   Genes: Soil745|Soil745.peg.1465

1410. MNXR118172_c
   2 O2 + 2 L-Arginine + 2 Flavodoxin (reduced) - obsolete => 2 H2O + 2 Nω-hydroxy-L-arginine + 2 Flavodoxin (oxidized) - obsolete  (cytosol)
   Genes: Soil745|Soil745.peg.1465

1411. MNXR118174_c
   4 O2 + 2 L-Arginine + 3 Flavodoxin (reduced) - obsolete => 2 H+ + 4 H2O + 2 L-Citrulline + 2 Nitric oxide + 3 Flavodoxin (oxidized) - obsolete  (cytosol)
   Genes: Soil745|Soil745.peg.1465

1412. MNXR103121_c
   Prephenate + NAD+ => NADH + CO2 + 3-(4-Hydroxyphenyl)pyruvate  (cytosol)
   Genes: Soil745|Soil745.peg.4564

1413. MNXR138717_c
   H+ + Prephenate => CO2 + H2O + Phenylpyruvate  (cytosol)
   Genes: Soil745|Soil745.peg.615

1414. MNXR103122_c
   NADP+ + Prephenate => CO2 + 3-(4-Hydroxyphenyl)pyruvate + NADPH  (cytosol)
   Genes: Soil745|Soil745.peg.4564

1415. MNXR102616_c
   3 Hydroxy L 1 pyrroline 5 carboxylate + 2 H2O + NAD+ <=> H+ + NADH + erythro-4-hydroxy-L-glutamate  (cytosol)
   Genes: Soil745|Soil745.peg.943 or Soil745|Soil745.peg.2119

1416. MNXR105368_c
   3 Hydroxy L 1 pyrroline 5 carboxylate + 2 H2O + NADP+ <=> H+ + NADPH + erythro-4-hydroxy-L-glutamate  (cytosol)
   Genes: Soil745|Soil745.peg.943 or Soil745|Soil745.peg.2119

1417. MNXR100341_c
   2-Demethylmenaquinone 8 + Glycolate => 2-Demethylmenaquinol 8 + Glyoxylate  (cytosol)
   Genes: Soil745|Soil745.peg.710

1418. MNXR101876_c
   H+ + NADH + 2-Demethylmenaquinone 8 => 2-Demethylmenaquinol 8 + NAD+  (cytosol)
   Genes: Soil745|Soil745.peg.4257

1419. MNXR115844_c
   H+ + N,N-Dimethylglycine + Tetrahydrofolate + an oxidized electron-transfer flavoprotein => Sarcosine + a reduced electron-transfer flavoprotein + a 5,10-methylenetetrahydrofolate  (cytosol)
   Genes: Soil745|Soil745.peg.3441

1420. MNXR97779_c
   H+ + NADPH + 2-Dehydropantoate => NADP+ + (R)-Pantoate  (cytosol)
   Genes: Soil745|Soil745.peg.2909 or Soil745|Soil745.peg.3107

1421. MNXR141943_c
   NADP+ + Pantoate <=> H+ + NADPH + 2-Dehydropantoate  (cytosol)
   Genes: Soil745|Soil745.peg.661 or Soil745|Soil745.peg.2909 or Soil745|Soil745.peg.3107

1422. MNXR142121_c
   5-Methyltetrahydrofolate + NAD+ <=> H+ + NADH + 5 10 Methylenetetrahydrofolate  (cytosol)
   Genes: Soil745|Soil745.peg.1366

1423. MNXR100325_c
   H+ + NADH + Hydroxypyruvate => (R)-Glycerate + NAD+  (cytosol)
   Genes: Soil745|Soil745.peg.1154 or Soil745|Soil745.peg.1542 or Soil745|Soil745.peg.3631

1424. MNXR100336_c
   H+ + Hydroxypyruvate + NADPH => (R)-Glycerate + NADP+  (cytosol)
   Genes: Soil745|Soil745.peg.1154

1425. MNXR123402_c
   Glycolate + an electron-transfer quinone => Glyoxylate + an electron-transfer quinol  (cytosol)
   Genes: Soil745|Soil745.peg.710 or Soil745|Soil745.peg.711 or Soil745|Soil745.peg.1752 or Soil745|Soil745.peg.1753

1426. MNXR103159_c
   Methanol + Hydrogen peroxide => 2 H2O + Formaldehyde  (cytosol)
   Genes: Soil745|Soil745.peg.2615 or Soil745|Soil745.peg.2379 or Soil745|Soil745.peg.2164

1427. MNXR106869_c
   L-Valine + H2O + NADP+ <=> H+ + 2 Ammonium + 3-Methyl-2-oxobutanoate + NADPH  (cytosol)
   Genes: Soil745|Soil745.peg.3398

1428. MNXR116785_c
   CoA + H2O + NAD+ + (S)-methylmalonate-semialdehyde => H+ + NADH + Bicarbonate + Propanoyl-CoA  (cytosol)
   Genes: Soil745|Soil745.peg.1591

1429. MNXR95644_c
   5-amino-1-(5-phospho-D-ribosyl)imidazole + ATP + Bicarbonate => H+ + 5-phosphoribosyl-5-carboxyaminoimidazole + ADP + Phosphate  (cytosol)
   Genes: Soil745|Soil745.peg.1547

1430. MNXR96485_c
   H2O + 2 ATP + L-Glutamine + Bicarbonate => 2 H+ + Carbamoyl phosphate + 2 ADP + L-Glutamate + Phosphate  (cytosol)
   Genes: Soil745|Soil745.peg.2872 or (Soil745|Soil745.peg.2872 and Soil745|Soil745.peg.2873) or (Soil745|Soil745.peg.478 and Soil745|Soil745.peg.479)

1431. MNXR100482_c
   CO2 + H2O <=> H+ + Bicarbonate  (cytosol)
   Genes: Soil745|Soil745.peg.1360 (can also be spontaneous)

1432. MNXR96330_c
   ATP + Bicarbonate + Holo carboxylase <=> H+ + Carboxybiotin carboxyl carrier protein + ADP + Phosphate  (cytosol)
   Genes: (Soil745|Soil745.peg.4582 and Soil745|Soil745.peg.3417) or Soil745|Soil745.peg.4204 or (Soil745|Soil745.peg.4985 and Soil745|Soil745.peg.3416) or Soil745|Soil745.peg.4205 or Soil745|Soil745.peg.4986

1433. MNXR115738_c
   ATP + Bicarbonate => H+ + ADP + Phosphate  (cytosol)
   Genes: Soil745|Soil745.peg.1891

1434. MNXR114256_c
   ATP + Bicarbonate <=> Carboxyphosphate + ADP  (cytosol)
   Genes: Soil745|Soil745.peg.2874 or Soil745|Soil745.peg.2872 or Soil745|Soil745.peg.479 or Soil745|Soil745.peg.2873 or Soil745|Soil745.peg.478

1435. MNXR95762_c
   H2O + NAD+ + (S)-methylmalonate-semialdehyde <=> H+ + NADH + methylmalonate  (cytosol)
   Genes: Soil745|Soil745.peg.3665 or Soil745|Soil745.peg.1565 or Soil745|Soil745.peg.3120 or Soil745|Soil745.peg.288 or Soil745|Soil745.peg.128 or Soil745|Soil745.peg.4592

1436. MNXR139017_c
   H2O + 10-Formyltetrahydrofolate => H+ + Formate + Tetrahydrofolate  (cytosol)
   Genes: Soil745|Soil745.peg.2576

1437. MNXR140386_c
   4-Aminobenzoate + 6 hydroxymethyl dihydropterin <=> H2O + 7,8-dihydropteroate  (cytosol)
   Genes: Soil745|Soil745.peg.4946

1438. MNXR102510_c
   Sedoheptulose 7-phosphate + ATP <=> H+ + Sedoheptulose 1,7-bisphosphate + ADP  (cytosol)
   Genes: Soil745|Soil745.peg.753

1439. MNXR104279_c
   Sedoheptulose 1,7-bisphosphate + H2O => 2 Sedoheptulose 7-phosphate + Phosphate  (cytosol)
   Genes: Soil745|Soil745.peg.2494

1440. MNXR141961_c
   H+ + ADP + deoxyribose 5 phosphate <=> Deoxyribose + ATP  (cytosol)
   Genes: Soil745|Soil745.peg.2605

1441. MNXR126494_c
   Deoxyribose + ATP => H+ + 2-Deoxy-D-ribose 5-phosphate + ADP  (cytosol)
   Genes: Soil745|Soil745.peg.2605

1442. MNXR104074_c
   GTP + Flavodoxin (reduced) - obsolete => H2O + DGTP + Flavodoxin (oxidized) - obsolete  (cytosol)
   Genes: Soil745|Soil745.peg.309

1443. MNXR102049_c
   H2O + DGTP => H+ + Diphosphate + DGMP  (cytosol)
   Genes: Soil745|Soil745.peg.1205 or Soil745|Soil745.peg.4928

1444. MNXR102038_c
   H2O + DGMP => Deoxyguanosine + Phosphate  (cytosol)
   Genes: Soil745|Soil745.peg.2170

1445. MNXR97323_c
   ATP + Deoxyguanosine => H+ + DGMP + ADP  (cytosol)
   Genes: Soil745|Soil745.peg.5228

1446. MNXR118565_c
   2 H2O + DGTP => 2 H+ + DGMP + 2 Phosphate  (cytosol)
   Genes: Soil745|Soil745.peg.3996

1447. MNXR104077_c
   CTP + Flavodoxin (reduced) - obsolete => H2O + DCTP + Flavodoxin (oxidized) - obsolete  (cytosol)
   Genes: Soil745|Soil745.peg.309

1448. MNXR104080_c
   UTP + Flavodoxin (reduced) - obsolete => H2O + DUTP + Flavodoxin (oxidized) - obsolete  (cytosol)
   Genes: Soil745|Soil745.peg.309

1449. MNXR114173_c
   2-C-methyl-D-erythritol 2,4-cyclodiphosphate + 2 Flavodoxin (reduced) - obsolete => H+ + H2O + 1-hydroxy-2-methyl-2-(E)-butenyl 4-diphosphate + 2 Flavodoxin (oxidized) - obsolete  (cytosol)
   Genes: Soil745|Soil745.peg.3484

1450. MNXR103260_c
   H2O + O-Phospho-L-serine => L-Serine + Phosphate  (cytosol)
   Genes: Soil745|Soil745.peg.5141

1451. MNXR101242_c
   NADP+ + L-Serine <=> H+ + 2-Aminomalonate semialdehyde + NADPH  (cytosol)
   Genes: Soil745|Soil745.peg.1386 or Soil745|Soil745.peg.3366

1452. MNXR97797_c
   NADP+ + D-Serine <=> H+ + 2-Aminomalonate semialdehyde + NADPH  (cytosol)
   Genes: Soil745|Soil745.peg.1386

1453. MNXR104339_c
   L-Serine => Ammonium + Pyruvate  (cytosol)
   Genes: Soil745|Soil745.peg.1521 or (Soil745|Soil745.peg.2845 and Soil745|Soil745.peg.2846)

1454. MNXR104946_c
   Indole + L-Serine => H2O + L-Tryptophan  (cytosol)
   Genes: Soil745|Soil745.peg.3800

1455. MNXR97809_c
   H2O + DTTP => H+ + Diphosphate + DTMP  (cytosol)
   Genes: Soil745|Soil745.peg.4928

1456. MNXR118563_c
   2 H2O + DTTP => 2 H+ + DTMP + 2 Phosphate  (cytosol)
   Genes: Soil745|Soil745.peg.3996

1457. MNXR102053_c
   H2O + CTP => H+ + Diphosphate + CMP  (cytosol)
   Genes: Soil745|Soil745.peg.2355 or Soil745|Soil745.peg.4928

1458. MNXR104076_c
   CTP + Reduced thioredoxin => Oxidized thioredoxin + H2O + DCTP  (cytosol)
   Genes: Soil745|Soil745.peg.816

1459. MNXR104078_c
   2 H+ + 2 Flavodoxin reduced + CTP => 2 Flavodoxin semi oxidized + H2O + DCTP  (cytosol)
   Genes: Soil745|Soil745.peg.309

1460. MNXR117407_c
   2 H2O + CTP => 2 H+ + CMP + 2 Phosphate  (cytosol)
   Genes: Soil745|Soil745.peg.3996

1461. MNXR100666_c
   UTP + 4-Amino-5-hydroxymethyl-2-methylpyrimidine => H+ + UDP + 4-Amino-2-methyl-5-phosphomethylpyrimidine  (cytosol)
   Genes: Soil745|Soil745.peg.3669

1462. MNXR100667_c
   GTP + 4-Amino-5-hydroxymethyl-2-methylpyrimidine => H+ + GDP + 4-Amino-2-methyl-5-phosphomethylpyrimidine  (cytosol)
   Genes: Soil745|Soil745.peg.3669

1463. MNXR100611_c
   ATP + 4-Methyl-5-(2-hydroxyethyl)-thiazole => H+ + ADP + 4-Methyl-5-(2-phosphoethyl)-thiazole  (cytosol)
   Genes: Soil745|Soil745.peg.3668

1464. MNXR104886_c
   ATP + thiamine => H+ + AMP + Thiamine diphosphate  (cytosol)
   Genes: Soil745|Soil745.peg.2850

1465. MNXR102239_c
   H+ + Oxalyl-CoA => CO2 + Formyl-CoA  (cytosol)

1466. MNXR107488_c
   itaconate + Succinyl-CoA => itaconyl-CoA + Succinate  (cytosol)
   Genes: Soil745|Soil745.peg.1803

1467. MNXR100884_c
   CoA + itaconate + ATP <=> itaconyl-CoA + ADP + Phosphate  (cytosol)
   Genes: Soil745|Soil745.peg.2821 or Soil745|Soil745.peg.2822

1468. MNXR104060_c
   ADP + Reduced thioredoxin => Oxidized thioredoxin + H2O + DADP  (cytosol)
   Genes: Soil745|Soil745.peg.1617 or Soil745|Soil745.peg.310 or Soil745|Soil745.peg.311 or Soil745|Soil745.peg.3436 or Soil745|Soil745.peg.4331 or Soil745|Soil745.peg.816

1469. MNXR104062_c
   GDP + Reduced thioredoxin => Oxidized thioredoxin + H2O + DGDP  (cytosol)
   Genes: Soil745|Soil745.peg.1617 or Soil745|Soil745.peg.310 or Soil745|Soil745.peg.311 or Soil745|Soil745.peg.3436 or Soil745|Soil745.peg.4331 or Soil745|Soil745.peg.816

1470. MNXR104066_c
   UDP + Reduced thioredoxin => Oxidized thioredoxin + H2O + DUDP  (cytosol)
   Genes: Soil745|Soil745.peg.1617 or Soil745|Soil745.peg.310 or Soil745|Soil745.peg.311 or Soil745|Soil745.peg.3436 or Soil745|Soil745.peg.4331 or Soil745|Soil745.peg.816

1471. MNXR104070_c
   ATP + Reduced thioredoxin => Oxidized thioredoxin + H2O + DATP  (cytosol)
   Genes: Soil745|Soil745.peg.816

1472. MNXR104073_c
   GTP + Reduced thioredoxin => Oxidized thioredoxin + H2O + DGTP  (cytosol)
   Genes: Soil745|Soil745.peg.816

1473. MNXR104079_c
   UTP + Reduced thioredoxin => Oxidized thioredoxin + H2O + DUTP  (cytosol)
   Genes: Soil745|Soil745.peg.816

1474. MNXR104815_c
   Hydrogen peroxide + Reduced thioredoxin => Oxidized thioredoxin + 2 H2O  (cytosol)
   Genes: Soil745|Soil745.peg.3307 or (Soil745|Soil745.peg.3307 and Soil745|Soil745.peg.4331) or (Soil745|Soil745.peg.3325 and Soil745|Soil745.peg.816)

1475. MNXR95622_c
   Thiosulfate + O Acetyl L homoserine + Reduced thioredoxin => H+ + Sulfite + Homocysteine + Oxidized thioredoxin + Acetate  (cytosol)
   Genes: Soil745|Soil745.peg.2269 or Soil745|Soil745.peg.366

1476. MNXR95901_c
   Adenosine 5'-phosphosulfate + Reduced thioredoxin => H+ + Sulfite + AMP + Oxidized thioredoxin  (cytosol)
   Genes: Soil745|Soil745.peg.1635 and Soil745|Soil745.peg.1635

1477. MNXR102376_c
   3'-Phosphoadenylyl sulfate + Reduced thioredoxin => H+ + Sulfite + Oxidized thioredoxin + Adenosine 3',5'-bisphosphate  (cytosol)
   Genes: Soil745|Soil745.peg.1635 and Soil745|Soil745.peg.1635

1478. MNXR123290_c
   Thiosulfate + Reduced thioredoxin => H+ + Sulfite + Oxidized thioredoxin + Hydrogen sulfide  (cytosol)
   Genes: Soil745|Soil745.peg.2011

1479. MNXR96945_c
   UTP + H2O + ATP + L-Glutamine => 2 H+ + CTP + ADP + L-Glutamate + Phosphate  (cytosol)
   Genes: Soil745|Soil745.peg.2500

1480. MNXR100030_c
   H2O + L-Glutamine => Ammonium + L-Glutamate  (cytosol)
   Genes: Soil745|Soil745.peg.158 or Soil745|Soil745.peg.42

1481. MNXR96708_c
   Chorismate => Prephenate  (cytosol)
   Genes: Soil745|Soil745.peg.4562 or Soil745|Soil745.peg.616 or Soil745|Soil745.peg.807

1482. MNXR100784_c
   Chorismate <=> Isochorismate  (cytosol)
   Genes: Soil745|Soil745.peg.4014

1483. MNXR104269_c
   Isochorismate => Pyruvate + SALC  (cytosol)
   Genes: Soil745|Soil745.peg.3434

1484. MNXR106704_c
   2 H+ + NADH + SALC + O2 => CO2 + Catechol + H2O + NAD+  (cytosol)
   Genes: Soil745|Soil745.peg.486

1485. MNXR111302_c
   H+ + NADH + SALC + O2 => H2O + NAD+ + gentisate  (cytosol)
   Genes: Soil745|Soil745.peg.1923

1486. MNXR111303_c
   H+ + SALC + O2 + NADPH <=> H2O + NADP+ + gentisate  (cytosol)
   Genes: Soil745|Soil745.peg.1923

1487. MNXR95678_c
   2 D-Alanine + ATP => H+ + D-Alanyl-D-alanine + ADP + Phosphate  (cytosol)
   Genes: Soil745|Soil745.peg.5122

1488. MNXR123132_c
   H2O + UDP-N-acetylmuramoyl-L-alanyl-γ-D-glutamyl-meso-2,6-diaminopimeloyl-D-alanine => UDP-N-acetylmuramoyl-L-alanyl-D-gamma-glutamyl-meso-2,6-diaminopimelate + D-Alanine  (cytosol)
   Genes: Soil745|Soil745.peg.1309

1489. MNXR109725_c
   UDP-N-acetylmuramoyl-L-alanyl-D-glutamyl-meso-2,6-diaminopimeloyl-D-alanyl-D-alanine + di-trans,octa-cis-undecaprenyl phosphate => Undecaprenyl-diphospho-N-acetylmuramoyl-L-alanyl-D-glutamyl-meso-2,6-diaminopimeloyl-D-alanyl-D-alanine + UMP  (cytosol)
   Genes: Soil745|Soil745.peg.2900

1490. MNXR136005_c
   ATP + L-alanine-D-glutamate-meso-2,6-diaminoheptanedioate + UDP-N-acetylmuramate => H+ + UDP-N-acetylmuramoyl-L-alanyl-D-gamma-glutamyl-meso-2,6-diaminopimelate + ADP + Phosphate  (cytosol)

1491. MNXR105117_c
   ATP + L-alanine-D-glutamate-meso-2,6-diaminoheptanedioate-D-alanine + UDP-N-acetylmuramate => H+ + ADP + Phosphate + UDP-N-acetylmuramoyl-L-alanyl-D-gamma-glutamyl-meso-2,6-diaminopimelate-D-alanine  (cytosol)

1492. MNXR136006_c
   H2O + UDP-N-acetylmuramoyl-L-alanyl-D-gamma-glutamyl-meso-2,6-diaminopimelate-D-alanine => UDP-N-acetylmuramoyl-L-alanyl-D-gamma-glutamyl-meso-2,6-diaminopimelate + D-Alanine  (cytosol)
   Genes: Soil745|Soil745.peg.1309

1493. MNXR105024_c
   UDP-N-acetyl-D-glucosamine <=> UDP N acetyl D mannosamine  (cytosol)
   Genes: Soil745|Soil745.peg.550 or Soil745|Soil745.peg.535 or Soil745|Soil745.peg.3987 or Soil745|Soil745.peg.1497 or Soil745|Soil745.peg.2479

1494. MNXR138895_c
   H2O + 2 NAD+ + UDP N acetyl D mannosamine <=> 3 H+ + 2 NADH + UDP N acetyl D mannosaminouronate  (cytosol)
   Genes: Soil745|Soil745.peg.528 or Soil745|Soil745.peg.3984

1495. MNXR112349_c
   2 UDP-N-acetyl-D-glucosamine + di-trans,octa-cis-undecaprenyl phosphate => Undecaprenyl diphospho N acetyl glucosamine + UMP  (cytosol)
   Genes: Soil745|Soil745.peg.2406

1496. MNXR141025_c
   2 UDP-N-acetyl-D-glucosamine <=> UDP-N-acetyl-alpha-D-mannosamine  (cytosol)
   Genes: Soil745|Soil745.peg.535 or Soil745|Soil745.peg.550 or Soil745|Soil745.peg.2479 or Soil745|Soil745.peg.3987

1497. MNXR141026_c
   H2O + UDP-N-acetyl-alpha-D-mannosamine + 2 NAD+ => 3 H+ + 2 NADH + UDP N acetyl D mannosaminouronate  (cytosol)
   Genes: Soil745|Soil745.peg.528 or Soil745|Soil745.peg.3984

1498. MNXR95414_c
   O-Acetyl-L-serine + hydrogen selenide => H+ + Acetate + L-selenocysteine  (cytosol)
   Genes: Soil745|Soil745.peg.3562 or Soil745|Soil745.peg.4945 or Soil745|Soil745.peg.396

1499. MNXR108282_c
   3 H2O + 3 NADP+ + hydrogen selenide => 5 H+ + selenite + 3 NADPH  (cytosol)
   Genes: Soil745|Soil745.peg.2356 or Soil745|Soil745.peg.3324

1500. MNXR99213_c
   FADH2 + Menaquinone 8 => Menaquinol 8 + FAD  (cytosol)
   Genes: Soil745|Soil745.peg.692 or (Soil745|Soil745.peg.2509 and Soil745|Soil745.peg.691)

1501. MNXR101863_c
   H+ + NADH + Menaquinone 8 => Menaquinol 8 + NAD+  (cytosol)
   Genes: Soil745|Soil745.peg.3292 or Soil745|Soil745.peg.4257

1502. MNXR101892_c
   H+ + Menaquinone 8 + NADPH => Menaquinol 8 + NADP+  (cytosol)
   Genes: Soil745|Soil745.peg.3292

1503. MNXR97421_c
   (S)-Dihydroorotate + Menaquinone 8 => Menaquinol 8 + Orotate  (cytosol)
   Genes: Soil745|Soil745.peg.2870 and Soil745|Soil745.peg.2871

1504. MNXR101441_c
   Menaquinone 8 + L-Malate => Menaquinol 8 + Oxaloacetate  (cytosol)
   Genes: Soil745|Soil745.peg.3174

1505. MNXR109852_c
   2 S-Adenosyl-L-methionine + cobalt-sirohydrochlorin => H+ + S-Adenosyl-L-homocysteine + cobalt-factor III  (cytosol)
   Genes: Soil745|Soil745.peg.4071

1506. MNXR100555_c
   (3S)-3-Hydroxyadipyl-CoA + NAD+ <=> H+ + NADH + 3-Oxoadipyl-CoA  (cytosol)

1507. MNXR106706_c
   H+ + 3,4-Dihydroxybenzoate => CO2 + Catechol  (cytosol)
   Genes: Soil745|Soil745.peg.5084

1508. MNXR104378_c
   H+ + NADPH + 3-Dehydroshikimate => NADP+ + Shikimate  (cytosol)
   Genes: Soil745|Soil745.peg.3548

1509. MNXR104379_c
   ATP + Shikimate => H+ + Shikimate 5-phosphate + ADP  (cytosol)
   Genes: Soil745|Soil745.peg.5258

1510. MNXR110586_c
   Shikimate + NAD+ <=> H+ + NADH + 3-Dehydroshikimate  (cytosol)
   Genes: Soil745|Soil745.peg.5255

1511. MNXR101446_c
   NAD+ + L-Malate => NADH + CO2 + Pyruvate  (cytosol)
   Genes: Soil745|Soil745.peg.3705 or Soil745|Soil745.peg.757

1512. MNXR101443_c
   NADP+ + L-Malate => CO2 + Pyruvate + NADPH  (cytosol)
   Genes: Soil745|Soil745.peg.757

1513. MNXR100927_c
   2 H+ + Malonyl-[acyl-carrier protein] + Palmitoyl-ACP (n-C16:0ACP) + NADPH => CO2 + NADP+ + (R)-3-Hydroxyoctadecanoyl-[acyl-carrier protein] + Acyl carrier protein  (cytosol)
   Genes: (Soil745|Soil745.peg.294 and Soil745|Soil745.peg.3751) or (Soil745|Soil745.peg.294 and Soil745|Soil745.peg.4435)

1514. MNXR111352_c
   H+ + a 3-oxooctadecanoyl-[acp] + NADPH <=> NADP+ + (R)-3-Hydroxyoctadecanoyl-[acyl-carrier protein]  (cytosol)
   Genes: Soil745|Soil745.peg.2840 or Soil745|Soil745.peg.1127 or Soil745|Soil745.peg.1968

1515. MNXR99418_c
   2 H+ + Malonyl-[acyl-carrier protein] + NADPH + Myristoyl-ACP (n-C14:0ACP) => CO2 + H2O + NADP+ + Cis-hexadec-9-enoyl-[acyl-carrier protein] (n-C16:1) + Acyl carrier protein  (cytosol)
   Genes: (Soil745|Soil745.peg.294 and Soil745|Soil745.peg.3751) or (Soil745|Soil745.peg.294 and Soil745|Soil745.peg.4435)

1516. MNXR99103_c
   H2O + Cis-hexadec-9-enoyl-[acyl-carrier protein] (n-C16:1) => H+ + Acyl carrier protein + Hexadecenoate (n-C16:1)  (cytosol)
   Genes: Soil745|Soil745.peg.1966

1517. MNXR100926_c
   2 H+ + Malonyl-[acyl-carrier protein] + NADPH + Myristoyl-ACP (n-C14:0ACP) => CO2 + R-3-hydroxypalmitoyl-[acyl-carrier protein] + NADP+ + Acyl carrier protein  (cytosol)
   Genes: (Soil745|Soil745.peg.294 and Soil745|Soil745.peg.3751) or (Soil745|Soil745.peg.294 and Soil745|Soil745.peg.4435)

1518. MNXR99417_c
   2 H+ + Malonyl-[acyl-carrier protein] + NADPH + Dodecanoyl-ACP (n-C12:0ACP) => CO2 + Cis-tetradec-7-enoyl-[acyl-carrier protein] (n-C14:1) + H2O + NADP+ + Acyl carrier protein  (cytosol)
   Genes: (Soil745|Soil745.peg.294 and Soil745|Soil745.peg.3751) or (Soil745|Soil745.peg.294 and Soil745|Soil745.peg.4435)

1519. MNXR99093_c
   Cis-tetradec-7-enoyl-[acyl-carrier protein] (n-C14:1) + H2O => H+ + Tetradecenoate (n-C14:1) + Acyl carrier protein  (cytosol)
   Genes: Soil745|Soil745.peg.1966

1520. MNXR100914_c
   2 H+ + Malonyl-[acyl-carrier protein] + NADPH + Dodecanoyl-ACP (n-C12:0ACP) => CO2 + NADP+ + (R)-3-Hydroxytetradecanoyl-[acyl-carrier protein] + Acyl carrier protein  (cytosol)
   Genes: Soil745|Soil745.peg.1968 or Soil745|Soil745.peg.5172 or (Soil745|Soil745.peg.1968 and Soil745|Soil745.peg.5172) or (Soil745|Soil745.peg.4435 and Soil745|Soil745.peg.5172)

1521. MNXR96380_c
   17 H+ + Acetoacetyl-ACP + 5 Malonyl-[acyl-carrier protein] + 12 NADPH => 5 CO2 + 6 H2O + 12 NADP+ + Myristoyl-ACP (n-C14:0ACP) + 5 Acyl carrier protein  (cytosol)
   Genes: Soil745|Soil745.peg.1968 or (Soil745|Soil745.peg.1968 and Soil745|Soil745.peg.5172)

1522. MNXR96381_c
   16 H+ + Acetoacetyl-ACP + 5 Malonyl-[acyl-carrier protein] + 11 NADPH => 5 CO2 + Cis-tetradec-7-enoyl-[acyl-carrier protein] (n-C14:1) + 6 H2O + 11 NADP+ + 5 Acyl carrier protein  (cytosol)
   Genes: Soil745|Soil745.peg.1968

1523. MNXR96386_c
   20 H+ + Acetoacetyl-ACP + 6 Malonyl-[acyl-carrier protein] + 14 NADPH => 6 CO2 + 7 H2O + Palmitoyl-ACP (n-C16:0ACP) + 14 NADP+ + 6 Acyl carrier protein  (cytosol)
   Genes: Soil745|Soil745.peg.1968 or (Soil745|Soil745.peg.1968 and Soil745|Soil745.peg.5172)

1524. MNXR96391_c
   19 H+ + Acetoacetyl-ACP + 6 Malonyl-[acyl-carrier protein] + 13 NADPH => 6 CO2 + 7 H2O + 13 NADP+ + Cis-hexadec-9-enoyl-[acyl-carrier protein] (n-C16:1) + 6 Acyl carrier protein  (cytosol)
   Genes: Soil745|Soil745.peg.1968

1525. MNXR96398_c
   22 H+ + Acetoacetyl-ACP + 7 Malonyl-[acyl-carrier protein] + 15 NADPH => 7 CO2 + 8 H2O + 15 NADP+ + Cis-octadec-11-enoyl-[acyl-carrier protein] (n-C18:1) + 7 Acyl carrier protein  (cytosol)
   Genes: Soil745|Soil745.peg.1968 and Soil745|Soil745.peg.5172

1526. MNXR94951_c
   NADP+ + R 3 Hydroxybutanoyl acyl carrier protein <=> Acetoacetyl-ACP + NADPH  (cytosol)
   Genes: Soil745|Soil745.peg.4215 or Soil745|Soil745.peg.4207 or Soil745|Soil745.peg.834 or Soil745|Soil745.peg.1797 or Soil745|Soil745.peg.1473 or Soil745|Soil745.peg.1927 or Soil745|Soil745.peg.2840 or Soil745|Soil745.peg.4113 or Soil745|Soil745.peg.1796 or Soil745|Soil745.peg.1349 or Soil745|Soil745.peg.3633 or Soil745|Soil745.peg.1127 or Soil745|Soil745.peg.3751 or Soil745|Soil745.peg.1795 or Soil745|Soil745.peg.1968 or Soil745|Soil745.peg.4289 or Soil745|Soil745.peg.5170 or Soil745|Soil745.peg.3718 or Soil745|Soil745.peg.1386 or Soil745|Soil745.peg.4209

1527. MNXR120173_c
   H+ + Palmitoyl-CoA (n-C16:0CoA) + an oxidized electron-transfer flavoprotein => Trans-Hexadec-2-enoyl-CoA + a reduced electron-transfer flavoprotein  (cytosol)
   Genes: Soil745|Soil745.peg.1893 or Soil745|Soil745.peg.1781

1528. MNXR101327_c
   H+ + Malonyl-[acyl-carrier protein] => Acetyl-ACP + CO2  (cytosol)
   Genes: Soil745|Soil745.peg.5172

1529. MNXR109245_c
   Malonyl-[acyl-carrier protein] + Butyryl ACP => CO2 + 3-Oxohexanoyl-[acyl-carrier protein] + Acyl carrier protein  (cytosol)
   Genes: Soil745|Soil745.peg.493 or (Soil745|Soil745.peg.3067 and Soil745|Soil745.peg.5172) or Soil745|Soil745.peg.494

1530. MNXR122847_c
   H+ + 3-Oxohexanoyl-[acyl-carrier protein] + NADPH => NADP+ + a (3R)-3-hydroxyhexanoyl-[acp]  (cytosol)
   Genes: Soil745|Soil745.peg.1968 or Soil745|Soil745.peg.1349

1531. MNXR122848_c
   a (3R)-3-hydroxyhexanoyl-[acp] => H2O + 2 Trans-Hex-2-enoyl-[acyl-carrier protein]  (cytosol)
   Genes: Soil745|Soil745.peg.1211

1532. MNXR109247_c
   H+ + Trans-Hex-2-enoyl-[acyl-carrier protein] + NADPH => Hexanoyl ACP + NADP+  (cytosol)
   Genes: Soil745|Soil745.peg.3285